Path2Models BMID000000142537: Riboflavin metabolism
Organism: Escherichia coli (strain 'clone D i2')
12 reactions and 10 genes.
The model assigns no subsystems; reactions are grouped by the KEGG pathway of their KEGG reaction, so a group may be only a fragment of its pathway. Arrows are two-way because the pipeline did not curate directions.

1. ATP:FMN adenylyltransferase (MNXR55426_i), EC 2.7.7.2
   H(+) + ATP + flavin mononucleotide <-> diphosphate(3-) + FAD  (intracellular)
   Genes: i02_0023

2. GTP 7,8-8,9-dihydrolase (diphosphate-forming) (MNXR2835_i), EC 3.5.4.25
   3 H2O + GTP <-> 2 H(+) + diphosphate(3-) + formate + 2,5-diamino-4-hydroxy-6-(5-phosphonatoribosylamino)pyrimidine(3-)  (intracellular)
   Genes: i02_1576

3. 2,5-Diamino-6-hydroxy-4-(5-phosphoribosylamino)-pyrimidine 2-aminohydrolase (MNXR1583_i), EC 3.5.4.26
   H(+) + H2O + 2,5-diamino-4-hydroxy-6-(5-phosphonatoribosylamino)pyrimidine(3-) <-> NH4(+) + 5-amino-6-(5-phospho-D-ribosylamino)uracil  (intracellular)
   Genes: i02_0506

4. 5-amino-6-(5-phosphoribitylamino)uracil:NADP+ 1'-oxidoreductase (MNXR745_i), EC 1.1.1.193
   H(+) + 5-amino-6-(5-phospho-D-ribosylamino)uracil + NADPH <-> 5-amino-6-(5-phospho-D-ribitylamino)uracil + NADP(+)  (intracellular)
   Genes: i02_0506

5. FMNH2:NADP+ oxidoreductase (MNXR55424_i), EC 1.5.1.-, 1.5.1.29, 1.5.1.38, 1.5.1.39
   2 H(+) + flavin mononucleotide + NADPH <-> FMNH2 + NADP(+)  (intracellular)
   Genes: i02_0988 or i02_4385

6. FMNH2:NAD+ oxidoreductase (MNXR55427_i), EC 1.5.1.-, 1.5.1.29, 1.5.1.39, 1.5.1.41, 1.5.1.42
   2 H(+) + NADH(2-) + flavin mononucleotide <-> FMNH2 + NAD(+)  (intracellular)
   Genes: i02_4385 or i02_0988

7. D-ribulose 5-phosphate formate-lyase (L-3,4-dihydroxybutan-2-one 4-phosphate-forming) (MNXR55201_i), EC 4.1.99.12
   H(+) + 1-deoxy-L-glycero-tetrulose 4-phosphate + formate <-> D-ribulose 5-phosphate(2-)  (intracellular)
   Genes: i02_3489

8. riboflavin-5-phosphate phosphohydrolase (acid optimum) (MNXR54973_i), EC 3.1.3.-, 3.1.3.2
   H2O + flavin mononucleotide <-> riboflavin + phosphate  (intracellular)
   Genes: i02_1025 or i02_4629

9. ATP:riboflavin 5'-phosphotransferase (MNXR55877_i), EC 2.7.1.26
   H(+) + flavin mononucleotide + ADP <-> riboflavin + ATP  (intracellular)
   Genes: i02_0023

10. 6,7-Dimethyl-8-(1-D-ribityl)lumazine:6,7-dimethyl-8-(1-D-ribityl)lumazine 2,3-butanediyltransferase (MNXR4584_i), EC 2.5.1.9
   H(+) + riboflavin + 5-amino-6-(D-ribitylamino)uracil <-> H(+) + 2 6,7-dimethyl-8-(1-D-ribityl)lumazine  (intracellular)
   Genes: i02_1879

11. 5-amino-6-(D-ribitylamino)uracil butanedionetransferase (MNXR55878_i), EC 2.5.1.78, 2.5.1.9
   H(+) + 6,7-dimethyl-8-(1-D-ribityl)lumazine + 2 H2O + phosphate <-> H(+) + 1-deoxy-L-glycero-tetrulose 4-phosphate + 5-amino-6-(D-ribitylamino)uracil  (intracellular)
   Genes: i02_0507

12. CTP:riboflavin 5'-phosphotransferase (MNXR57281_i), EC 2.7.1.161
   H(+) + CDP + flavin mononucleotide <-> riboflavin + CTP(3-)  (intracellular)
   Genes: i02_0023

Genes: i02_3489, i02_0023, i02_1025, i02_4629, i02_1576, i02_0506, i02_0507, i02_1879, i02_0988, i02_4385